A KEGG organism pathway
Organism: Edwardsiella sp. EA181011 (Prokaryotes > Bacteria > Enterobacteria > Edwardsiella)
Derived from the reference map by orthology, which does not show that the pathway is active here.
Only part of this genome's gene assignments is listed here.

Interactions and regulation (reference wiring, genes placed by orthology):
* QY76_00675 [qseC] activates QY76_00670 [qseB], QY76_07495 [kdpE] and QY76_16445 [glrR] by phosphorylation.
* QY76_00670 [qseB] induces expression of QY76_13255 [flhD] and QY76_13250 [flhC].
* QY76_16455 [glrK] activates QY76_16445 [glrR] by phosphorylation.
* QY76_06060 [luxS] is linked to R-THMF (relation type not given).

Genes:
* ribA (QY76_09800): GTP cyclohydrolase [K01497; EC 3.5.4.25]
* QY76_05970: glutamate decarboxylase [K01580; EC 4.1.1.15]
* QY76_06135: phospho-2-dehydro-3-deoxyheptonate aldolase [K01626; EC 2.5.1.54]
* QY76_07700: phospho-2-dehydro-3-deoxyheptonate aldolase [K01626; EC 2.5.1.54]
* QY76_11240: phospho-2-dehydro-3-deoxyheptonate aldolase [K01626; EC 2.5.1.54]
* QY76_12275: anthranilate synthase component I [K01657; EC 4.1.3.27]
* QY76_12280: anthranilate synthase subunit II [K01658; EC 4.1.3.27]
* QY76_12625: long-chain fatty acid--CoA ligase [K01897; EC 6.2.1.3]
* QY76_17165: long-chain fatty acid--CoA ligase [K01897; EC 6.2.1.3]
* QY76_12045: nickel ABC transporter substrate-binding protein [K02035]
* QY76_13250: transcriptional regulator [K02402]
* QY76_13255: transcriptional regulator [K02403]
* secA (QY76_17055): preprotein translocase subunit SecA [K03070; EC 7.4.2.8]
* secE (QY76_01965): preprotein translocase subunit SecE [K03073]
* secG (QY76_00890): preprotein translocase subunit SecG [K03075]
* secY (QY76_04420): preprotein translocase subunit SecY [K03076]
* QY76_06075: signal recognition particle [K03106; EC 3.6.5.4]
* yajC (QY76_15390): preprotein translocase subunit YajC [K03210]
* QY76_06060: S-ribosylhomocysteinase [K07173; EC 4.4.1.21]
* QY76_00675: sensor protein QseC [K07645; EC 2.7.13.3]
* QY76_00670: transcriptional regulator [K07666]
* QY76_07495: transcriptional regulator [K07667]
* QY76_16455: histidine kinase [K07711; EC 2.7.13.3]
* QY76_16445: response regulator GlrR [K07715]
* ribD (QY76_15370): 5-amino-6-(5-phosphoribosylamino)uracil reductase [K11752; EC 3.5.4.26, 1.1.1.193]
* oppB (QY76_12380): oligopeptide transport system permease protein [K15581]
* oppD (QY76_12370): oligopeptide transport system ATP-binding protein [K15583]
* QY76_16410: amino acid transporter [K20265]
* QY76_07550: acyl-homoserine-lactone synthase [K22956; EC 2.3.1.184]

The pathway described above: Quorum sensing - Edwardsiella sp. EA181011
KEGG pathway edw02024
Class: Cellular Processes > Cellular community - prokaryotes
